One subsystem of blankName (QuantitativeBiology/ai-hackathon-humangem), a genome-scale metabolic model of Homo sapiens: 18 reactions and 9 genes.

reaction | equation | compartment | EC | gene rule | PMID
MAR03323 | (2E)-decenoyl-CoA <-> trans-3-decenoyl-CoA | peroxisome | 5.3.3.8 | HADHA and EHHADH and ECI1 and ECI2 | -
MAR02804 | FAD + linoleoyl-CoA <-> FADH2 + trans,cis,cis-2,9,12-octadecatrienoyl-CoA | peroxisome | 1.3.99.13, 1.3.3.6 | ACOX3 or ACOX1 | 10407780, 11356167, 8973539
MAR03302 | H2O + trans,cis,cis-2,9,12-octadecatrienoyl-CoA -> (3S)-3-hydroxylinoleoyl-CoA | peroxisome | 4.2.1.17 | HADHA and EHHADH and ECI1 and ECI2 | 9920399, 10407780, 7923814, 9568246
MAR03304 | (3S)-3-hydroxylinoleoyl-CoA + NAD+ -> 3-oxolinoleoyl-CoA + H+ + NADH | peroxisome | 1.1.1.35, 1.1.1.211 | ACAA1 and EHHADH and HSD17B4 | 7846063
MAR03305 | 3-oxolinoleoyl-CoA + CoA -> acetyl-CoA + cis,cis-palmito-7,10-dienoyl-CoA | peroxisome | 2.3.1.16 | ACAA1 and MYO5B | 10407780, 9920399, 7923814, 9568246
MAR02808 | cis,cis-palmito-7,10-dienoyl-CoA + FAD <-> FADH2 + trans,cis,cis-2,7,10-hexadecatrienoyl-CoA | peroxisome | 1.3.99.13, 1.3.3.6 | ACOX3 or ACOX1 | 10407780, 11356167, 8973539
MAR03307 | H2O + trans,cis,cis-2,7,10-hexadecatrienoyl-CoA -> (3S)-3-hydroxy-cis,cis-palmito-7,10-dienoyl-CoA | peroxisome | 4.2.1.17 | HADHA and EHHADH and ECI1 and ECI2 | 9920399, 9568246, 7923814, 10407780, 7775433, 10407780
MAR03309 | (3S)-3-hydroxy-cis,cis-palmito-7,10-dienoyl-CoA + NAD+ -> 3-oxo-cis,cis-7,10-hexadecadienoyl-CoA + H+ + NADH | peroxisome | 1.1.1.35, 1.1.1.211 | ACAA1 and EHHADH and HSD17B4 | 10407780, 7775433
MAR03310 | 3-oxo-cis,cis-7,10-hexadecadienoyl-CoA + CoA -> acetyl-CoA + cis,cis-myristo-5,8-dienoyl-CoA | peroxisome | 2.3.1.16 | ACAA1 and MYO5B | 10407780, 9568246, 7923814, 9920399, 7775433, 10407780
MAR02810 | cis,cis-myristo-5,8-dienoyl-CoA + FAD <-> FADH2 + trans-2-cis,cis-5,8-tetradecatrienoyl-CoA | peroxisome | 1.3.99.13, 1.3.3.6 | ACOX3 or ACOX1 | 10407780, 11356167, 8973539
MAR03312 | H2O + trans-2-cis,cis-5,8-tetradecatrienoyl-CoA -> 3(S)-hydroxy-(5Z,8Z)-tetradecadienoyl-CoA | peroxisome | 4.2.1.17 | HADHA and EHHADH and ECI1 and ECI2 | 9920399, 10407780, 7923814, 9568246
MAR03314 | 3(S)-hydroxy-(5Z,8Z)-tetradecadienoyl-CoA + NAD+ -> 3-oxo-cis,cis-5,8-tetradecadienoyl-CoA + H+ + NADH | peroxisome | 1.1.1.35, 1.1.1.211 | ACAA1 and EHHADH and HSD17B4 | 11451959
MAR03315 | 3-oxo-cis,cis-5,8-tetradecadienoyl-CoA + CoA -> acetyl-CoA + cis,cis-3,6-dodecadienoyl-CoA | peroxisome | 2.3.1.16 | ACAA1 and MYO5B | 10407780, 9920399, 7923814, 9568246
cis,cis-3,6-Dodecadienoyl-CoA delta3-cis-delta2-trans-isomerase | cis,cis-3,6-dodecadienoyl-CoA -> trans,cis-lauro-2,6-dienoyl-CoA | peroxisome | 5.3.3.8 | HADHA and EHHADH and ECI1 and ECI2 | 10407780
MAR03317 | H2O + trans,cis-lauro-2,6-dienoyl-CoA -> (3S)-3-hydroxydodec-cis-6-enoyl-CoA | peroxisome | 4.2.1.17 | HADHA and EHHADH and ECI1 and ECI2 | 9920399, 10407780, 7923814, 9568246
MAR03319 | (3S)-3-hydroxydodec-cis-6-enoyl-CoA + NAD+ -> 3-oxolaur-6-cis-enoyl-CoA + H+ + NADH | peroxisome | 1.1.1.35, 1.1.1.211 | ACAA1 and EHHADH and HSD17B4 | -
MAR03320 | 3-oxolaur-6-cis-enoyl-CoA + CoA -> 4-cis-decenoyl-CoA + acetyl-CoA | peroxisome | 2.3.1.16 | ACAA1 and MYO5B | 7923814, 9920399, 10407780, 9568246
MAR03321 | 4-cis-decenoyl-CoA -> 2-trans-4-cis-decadienoyl-CoA + 2 H+ | peroxisome | 1.3.3.6 | ACOX3 or ACOX1 | 8973539, 10407780, 11356167

Subsystem: Beta oxidation of di-unsaturated fatty acids (n-6) (peroxisomal)